One subsystem of GCA_001314995.1 (dienerlab/2026_strain_course), a genome-scale metabolic model of an organism or community that the file does not name: 28 reactions and 3 genes.

1. Adenosine 5'-monophosphate phosphohydrolase, EC 3.1.3.5
   H2O + AMP → Phosphate + Adenosine  (cytosol)
   Genes: CP012938_1_4213
   KEGG R00183; MetaNetX MNXR102037

2. Adenosine aminohydrolase, EC 3.5.4.4
   H+ + H2O + Adenosine → NH3 + Inosine  (cytosol)
   Genes: CP012938_1_4565
   KEGG R01560; MetaNetX MNXR95432

3. inosine:phosphate alpha-D-ribosyltransferase, EC 2.4.2.1
   Phosphate + Inosine ⇌ Ribose 1-phosphate + HYXN  (cytosol)
   Genes: CP012938_1_2407 or CP012938_1_4565
   KEGG R01863; MetaNetX MNXR103347

4. Deoxyinosine:orthophosphate ribosyltransferase, EC 2.4.2.1
   Phosphate + Deoxyinosine ⇌ HYXN + deoxyribose-1-phosphate  (cytosol)
   Genes: CP012938_1_2407 or CP012938_1_4565
   KEGG R02748; MetaNetX MNXR103348

5. Deoxyguanosine:orthophosphate ribosyltransferase, EC 2.4.2.1
   Phosphate + Deoxyguanosine ⇌ Guanine + deoxyribose-1-phosphate  (cytosol)
   Genes: CP012938_1_2407 or CP012938_1_4565
   KEGG R01969; MetaNetX MNXR103346

6. guanosine:phosphate alpha-D-ribosyltransferase, EC 2.4.2.1
   Phosphate + Guanosine ⇌ Ribose 1-phosphate + Guanine  (cytosol)
   Genes: CP012938_1_2407 or CP012938_1_4565
   KEGG R02147; MetaNetX MNXR103345

7. Adenosine:phosphate alpha-D-ribosyltransferase, EC 2.4.2.1
   Phosphate + Adenosine ⇌ Adenine + Ribose 1-phosphate  (cytosol)
   Genes: CP012938_1_2407 or CP012938_1_4565
   KEGG R01561; MetaNetX MNXR103343

8. Deoxyadenosine:orthophosphate ribosyltransferase, EC 2.4.2.1
   Phosphate + Deoxyadenosine ⇌ Adenine + deoxyribose-1-phosphate  (cytosol)
   Genes: CP012938_1_2407 or CP012938_1_4565
   KEGG R02557; MetaNetX MNXR103344

9. deoxyuridine:orthophosphate 2-deoxy-D-ribosyltransferase, EC 2.4.2.1
   Phosphate + Deoxyuridine ⇌ Uracil + deoxyribose-1-phosphate  (cytosol)
   Genes: CP012938_1_2407 or CP012938_1_4565
   KEGG R02484; MetaNetX MNXR97818

10. purine-nucleoside:phosphate ribosyltransferase, EC 2.4.2.1
   Phosphate + Nebularine ⇌ Ribose 1-phosphate + Purine  (cytosol)
   Genes: CP012938_1_2407 or CP012938_1_4565
   KEGG R08368; MetaNetX MNXR103350

11. Cytidine-5'-monophosphate phosphohydrolase, EC 3.1.3.5
   H2O + CMP → Phosphate + Cytidine  (cytosol)
   Genes: CP012938_1_4213
   KEGG R00511; MetaNetX MNXR102034

12. Uridine 5'-monophosphate phosphohydrolase, EC 3.1.3.5
   H2O + UMP → Phosphate + Uridine  (cytosol)
   Genes: CP012938_1_4213
   KEGG R00963; MetaNetX MNXR102032

13. Inosine 5'-monophosphate phosphohydrolase, EC 3.1.3.5
   H2O + IMP → Phosphate + Inosine  (cytosol)
   Genes: CP012938_1_4213
   KEGG R01126; MetaNetX MNXR102030

14. Guanosine 5'-monophosphate phosphohydrolase, EC 3.1.3.5
   H2O + GMP → Phosphate + Guanosine  (cytosol)
   Genes: CP012938_1_4213
   KEGG R01227; MetaNetX MNXR100381

15. Thymidylate 5'-phosphohydrolase, EC 3.1.3.5
   H2O + dTMP → Phosphate + Thymidine  (cytosol)
   Genes: CP012938_1_4213
   KEGG R01569; MetaNetX MNXR102035

16. 2'-Deoxycytidine 5'-monophosphate phosphohydrolase, EC 3.1.3.5
   H2O + dCMP → Phosphate + Deoxycytidine  (cytosol)
   Genes: CP012938_1_4213
   KEGG R01664; MetaNetX MNXR102033

17. 2'-Deoxyguanosine 5'-monophosphate phosphohydrolase, EC 3.1.3.5
   H2O + dGMP → Phosphate + Deoxyguanosine  (cytosol)
   Genes: CP012938_1_4213
   KEGG R01968; MetaNetX MNXR102038

18. 2'-Deoxyadenosine 5'-monophosphate phosphohydrolase, EC 3.1.3.5
   H2O + dAMP → Phosphate + Deoxyadenosine  (cytosol)
   Genes: CP012938_1_4213
   KEGG R02088; MetaNetX MNXR102036

19. Deoxyadenosine aminohydrolase, EC 3.5.4.4
   H+ + H2O + Deoxyadenosine → NH3 + Deoxyinosine  (cytosol)
   Genes: CP012938_1_4565
   KEGG R02556; MetaNetX MNXR97076

20. 2'-Deoxyuridine 5'-monophosphate phosphohydrolase, EC 3.1.3.5
   H2O + dUMP → Phosphate + Deoxyuridine  (cytosol)
   Genes: CP012938_1_4213
   KEGG R02102; MetaNetX MNXR102028

21. Nicotinamide ribonucleotide phosphohydrolase, EC 3.1.3.5
   H2O + Nicotinamide ribonucleotide → Phosphate + N-Ribosylnicotinamide  (cytosol)
   Genes: CP012938_1_4213
   KEGG R02323; MetaNetX MNXR101970

22. N-Ribosylnicotinamide:orthophosphate ribosyltransferase, EC 2.4.2.1
   Phosphate + N-Ribosylnicotinamide → H+ + Ribose 1-phosphate + Nicotinamide  (cytosol)
   Genes: CP012938_1_2407 or CP012938_1_4565
   KEGG R02294; MetaNetX MNXR103048

23. Xanthosine 5'-phosphate phosphohydrolase, EC 3.1.3.5
   H2O + XMP → Phosphate + Xanthosine  (cytosol)
   Genes: CP012938_1_4213
   KEGG R02719; MetaNetX MNXR102029

24. Xanthosine:orthophosphate ribosyltransferase, EC 2.4.2.1
   Phosphate + Xanthosine → Ribose 1-phosphate + XAN  (cytosol)
   Genes: CP012938_1_2407 or CP012938_1_4565
   KEGG R02297; MetaNetX MNXR103349

25. Nicotinate D-ribonucleotide phosphohydrolase, EC 3.1.3.5
   H2O + Nicotinate ribonucleotide → Phosphate + Nicotinate D-ribonucleoside  (cytosol)
   Genes: CP012938_1_4213
   KEGG R03346; MetaNetX MNXR102027

26. Nicotinate D-ribonucleoside:orthophosphate ribosyltransferase, EC 2.4.2.1
   Phosphate + Nicotinate D-ribonucleoside → H+ + Ribose 1-phosphate + Niacin  (cytosol)
   Genes: CP012938_1_2407 or CP012938_1_4565
   KEGG R02295; MetaNetX MNXR102011

27. 5'-ribonucleotide phosphohydrolase, EC 3.1.3.5
   H2O + 5'-Ribonucleotide → H+ + Phosphate + Ribonucleoside  (cytosol)
   Genes: CP012938_1_4213
   KEGG R07297; MetaNetX MNXR110972

28. 5'-nucleotidase (dIMP), EC 3.1.3.5
   H2O + dIMP → Phosphate + Deoxyinosine  (cytosol)
   Genes: CP012938_1_4213

Genes: CP012938_1_4213, CP012938_1_4565, CP012938_1_2407

Subsystem: adenosine nucleotides degradation II